Benzoate degradation in Pseudomonas aeruginosa PGPR2
Subsystem of AGORA2 Pseudomonas aeruginosa PGPR2, a genome-scale metabolic model of Pseudomonas aeruginosa PGPR2, version 2.01. It holds 10 reactions and 16 genes.
Reactions are grouped by the subsystem they have in other AGORA2 strains.

- Muconolactone <-> 5-Oxo-4,5-dihydrofuran-2-acetate in the cytoplasm. 2-Oxo-2,5-dihydrofuran-5-acetate delta3-delat2-isomerase (EC 5.3.3.4), encoded by PGPR2_14990.
- 5-Oxo-4,5-dihydrofuran-2-acetate + H2O -> 3-Oxoadipate + H+ in the cytoplasm. 3-oxoadipate enol-lactone hydrolase (EC 3.1.1.24), encoded by PGPR2_04690 or PGPR2_03405.
- Protocatechuate + O2 -> 3-Carboxy-cis,cis-muconate + 2 H+ in the cytoplasm. protocatechuate 3,4-dioxygenase (EC 1.13.11.3), encoded by PGPR2_03050 or PGPR2_03045.
- 2-Carboxy-2,5-dihydro-5-oxofuran-2-acetate <-> 3-Carboxy-cis,cis-muconate + H+ in the cytoplasm. 2-Carboxy-2,5-dihydro-5-oxofuran-2-acetate lyase (decyclizing) (EC 5.5.1.2), encoded by PGPR2_03400 or PGPR2_09085.
- benzoate + H+ + NADH + O2 -> cis-1,2-dihydroxycyclohexa-3,5-diene-1-carboxylate + NAD+ in the cytoplasm. benzoate 1,2-dioxygenase (EC 1.14.12.10), encoded by PGPR2_14965 or PGPR2_14945 or PGPR2_14970 or PGPR2_14940.
- cis-1,2-dihydroxycyclohexa-3,5-diene-1-carboxylate + NAD+ -> Catechol + CO2 + H+ + NADH in the cytoplasm. 1,2-dihydrodihydroxybenzoate dehydrogenase (EC 1.3.1.25), encoded by PGPR2_14955.
- Catechol + O2 -> cis,cis-Muconate + H+ in the cytoplasm. catechol 1,2-dioxygenase (EC 1.13.11.1), encoded by PGPR2_14995.
- cis,cis-Muconate + H+ <-> mucolactone in the cytoplasm. muconate cycloisomerase (EC 5.5.1.1), encoded by PGPR2_14985.
- benzoate + H+ + NADPH + O2 -> cis-1,2-dihydroxycyclohexa-3,5-diene-1-carboxylate + NADP+ in the cytoplasm. Benzoate 1,2-dioxygenase, NADP (EC 1.14.12.10), encoded by PGPR2_14965 or PGPR2_14945 or PGPR2_14940 or PGPR2_14970.
- 2-Carboxy-2,5-dihydro-5-oxofuran-2-acetate + H+ -> 5-Oxo-4,5-dihydrofuran-2-acetate + CO2 in the cytoplasm. 4-carboxymuconolactone decarboxylase (EC 4.1.1.44), encoded by PGPR2_03410 or PGPR2_25475.

Genes: PGPR2_14990, PGPR2_03050, PGPR2_03045, PGPR2_14965, PGPR2_14945, PGPR2_14970, PGPR2_14940, PGPR2_14955, PGPR2_14995, PGPR2_03410, PGPR2_25475, PGPR2_14985, PGPR2_04690, PGPR2_03405, PGPR2_03400, PGPR2_09085